One subsystem of universe_gramneg (cdanielmachado/carveme), a genome-scale metabolic model of an organism or community that the file does not name: 63 reactions.
The model file names no subsystems; reactions are grouped by the subsystem or pathway that their identifiers have in BiGG, VMH, KEGG or MetaCyc, so a group may be only a fragment of its pathway.

1. ATP synthase (four protons for one ATP) (periplasm), EC 3.6.3.14
   ADP [cytosol] + 4 H+ [periplasm] + Phosphate [cytosol] <-> ATP [cytosol] + H2O [cytosol] + 3 H+ [cytosol]

2. Calcium transport via ABC system, EC 3.6.3.8
   ATP [cytosol] + Calcium [extracellular space] + H2O [cytosol] -> ADP [cytosol] + Calcium [cytosol] + H+ [cytosol] + Phosphate [cytosol]

3. Cytochrome oxidase bd (ubiquinol-8: 2 protons)
   2 H+ [cytosol] + 0.5 O2 [cytosol] + Ubiquinol-8 [cytosol] -> H2O [cytosol] + 2 H+ [extracellular space] + Ubiquinone-8 [cytosol]

4. Cytochrome oxidase bd (ubiquinol-8: 2 protons) (periplasm)
   2 H+ [cytosol] + 0.5 O2 [cytosol] + Ubiquinol-8 [cytosol] -> H2O [cytosol] + 2 H+ [periplasm] + Ubiquinone-8 [cytosol]

5. Cytochrome oxidase bo3 (ubiquinol-8: 4 protons) (periplasm)
   4 H+ [cytosol] + 0.5 O2 [cytosol] + Ubiquinol-8 [cytosol] -> H2O [cytosol] + 4 H+ [periplasm] + Ubiquinone-8 [cytosol]

6. Formate dehydrogenase (quinone-8) (periplasm)
   Formate [periplasm] + 2 H+ [cytosol] + Ubiquinone-8 [cytosol] -> CO2 [periplasm] + H+ [periplasm] + Ubiquinol-8 [cytosol]

7. Formate dehydrogenase (quinone-8) (periplasm), EC 1.2.2.1
   Formate [periplasm] + 2 H+ [cytosol] + Ubiquinone-8 [cytosol] -> CO2 [cytosol] + H+ [periplasm] + Ubiquinol-8 [cytosol]

8. Glycerol-3-phosphate dehydrogenase (ubiquinone-8)
   Glycerol 3-phosphate + Ubiquinone-8 -> Dihydroxyacetone phosphate + Ubiquinol-8  (cytosol)

9. Glucose dehydrogenase (ubiquinone-8 as acceptor) (periplasm)
   D-Glucose [periplasm] + H2O [periplasm] + Ubiquinone-8 [cytosol] -> D-Gluconate [periplasm] + H+ [periplasm] + Ubiquinol-8 [cytosol]

10. Hydrogenase (ubiquinone-8: 2 protons) (periplasm)
   Hydrogen [cytosol] + 2 H+ [cytosol] + Ubiquinone-8 [cytosol] -> 2 H+ [periplasm] + Ubiquinol-8 [cytosol]

11. D-lactate dehydrogenase
   D-Lactate + Ubiquinone-8 -> Pyruvate + Ubiquinol-8  (cytosol)

12. Pyruvate oxidase
   H2O + Pyruvate + Ubiquinone-8 -> Acetate + CO2 + Ubiquinol-8  (cytosol)

13. L-Lactate dehydrogenase (ubiquinone), EC 1.1.2.3
   L-Lactate + Ubiquinone-8 -> Pyruvate + Ubiquinol-8  (cytosol)

14. NADH dehydrogenase (ubiquinone-8 & 3 protons) (periplasm), EC 1.6.5.3
   4 H+ [cytosol] + Nicotinamide adenine dinucleotide - reduced [cytosol] + Ubiquinone-8 [cytosol] -> 3 H+ [periplasm] + Nicotinamide adenine dinucleotide [cytosol] + Ubiquinol-8 [cytosol]

15. NADH dehydrogenase (ubiquinone-8 )
   H+ + Nicotinamide adenine dinucleotide - reduced + Ubiquinone-8 -> Nicotinamide adenine dinucleotide + Ubiquinol-8  (cytosol)

16. NADPH Quinone Reductase (Ubiquinone-8)
   H+ + Nicotinamide adenine dinucleotide phosphate - reduced + Ubiquinone-8 -> Nicotinamide adenine dinucleotide phosphate + Ubiquinol-8  (cytosol)

17. NAD transhydrogenase, EC 1.6.1.1, 1.6.1.2, 1.6.1.3
   Nicotinamide adenine dinucleotide + Nicotinamide adenine dinucleotide phosphate - reduced -> Nicotinamide adenine dinucleotide - reduced + Nicotinamide adenine dinucleotide phosphate  (cytosol)

18. Nitrate reductase (Ubiquinol-8)
   2 H+ [cytosol] + Nitrate [cytosol] + Ubiquinol-8 [cytosol] -> H2O [cytosol] + 2 H+ [extracellular space] + Nitrite [cytosol] + Ubiquinone-8 [cytosol]

19. Nitrite Reductase (NADH), EC 1.7.1.15, 1.7.1.4
   5 H+ + 3 Nicotinamide adenine dinucleotide - reduced + Nitrite -> 2 H2O + 3 Nicotinamide adenine dinucleotide + Ammonium  (cytosol)

20. Nitrate reductase (Ubiquinol-8) (periplasm)
   2 H+ [cytosol] + Nitrate [cytosol] + Ubiquinol-8 [cytosol] -> H2O [cytosol] + 2 H+ [periplasm] + Nitrite [cytosol] + Ubiquinone-8 [cytosol]

21. Polyphosphate kinase
   ATP + Phosphate -> ADP + Diphosphate  (cytosol)

22. Polyphosphate kinase
   ATP + Diphosphate -> ADP + Inorganic triphosphate  (cytosol)

23. Quinol monooxygenase (Ubiquinol-8)
   2 O2 + Ubiquinol-8 -> 2 H+ + 2 Superoxide anion + Ubiquinone-8  (cytosol)

24. Succinate dehyrdogenase
   Flavin adenine dinucleotide reduced + Ubiquinone-8 -> Flavin adenine dinucleotide oxidized + Ubiquinol-8  (cytosol)

25. Succinate dehydrogenase (irreversible)
   Ubiquinone-8 + Succinate -> Fumarate + Ubiquinol-8  (cytosol)

26. Tetrathionate Dehydrogenase ubiquinone 8  periplasm
   Ubiquinol-8 [cytosol] + Tetrathionate [periplasm] -> 2 H+ [periplasm] + Ubiquinone-8 [cytosol] + 2 Thiosulfate [periplasm]

27. Thiosulfate Dehydrogenase menaquinone 8  periplasm
   2 H+ [periplasm] + Menaquinol 8 [cytosol] + Thiosulfate [periplasm] -> Hydrogen sulfide [periplasm] + 2 H+ [cytosol] + Menaquinone 8 [cytosol] + Sulfite [periplasm]

28. Formate Dehydrogenase (menaquinone-8) (periplasm)
   Formate [periplasm] + 2 H+ [cytosol] + Menaquinone 8 [cytosol] -> CO2 [periplasm] + H+ [periplasm] + Menaquinol 8 [cytosol]

29. Cytochrome oxidase bd (menaquinol-8: 2 protons) (periplasm)
   2 H+ [cytosol] + Menaquinol 8 [cytosol] + 0.5 O2 [cytosol] -> H2O [cytosol] + 2 H+ [periplasm] + Menaquinone 8 [cytosol]

30. Formate Dehydrogenase (menaquinone-8) (periplasm), EC 1.2.2.1
   Formate [periplasm] + 2 H+ [cytosol] + Menaquinone 8 [cytosol] -> CO2 [cytosol] + H+ [periplasm] + Menaquinol 8 [cytosol]

31. Dimethyl sulfoxide reductase (Menaquinol 8) (periplasm)
   Dimethyl sulfoxide [periplasm] + Menaquinol 8 [cytosol] -> Dimethyl sulfide [periplasm] + H2O [periplasm] + Menaquinone 8 [cytosol]

32. Glycerol-3-phosphate dehydrogenase (menaquinone-8)
   Glycerol 3-phosphate + Menaquinone 8 -> Dihydroxyacetone phosphate + Menaquinol 8  (cytosol)

33. Nitrate reductase (Menaquinol-8)
   2 H+ [cytosol] + Menaquinol 8 [cytosol] + Nitrate [cytosol] -> H2O [cytosol] + 2 H+ [extracellular space] + Menaquinone 8 [cytosol] + Nitrite [cytosol]

34. Hydrogenase (menaquinone8: 2 protons) (periplasm)
   Hydrogen [cytosol] + 2 H+ [cytosol] + Menaquinone 8 [cytosol] -> 2 H+ [periplasm] + Menaquinol 8 [cytosol]

35. Nitrate reductase (Menaquinol-8) (periplasm)
   2 H+ [cytosol] + Menaquinol 8 [cytosol] + Nitrate [cytosol] -> H2O [cytosol] + 2 H+ [periplasm] + Menaquinone 8 [cytosol] + Nitrite [cytosol]

36. L-Lactate dehydrogenase (menaquinone), EC 1.1.2.3
   L-Lactate + Menaquinone 8 -> Menaquinol 8 + Pyruvate  (cytosol)

37. Quinol monooxygenase (menaquinol 8)
   Menaquinol 8 + 2 O2 -> 2 H+ + Menaquinone 8 + 2 Superoxide anion  (cytosol)

38. NADH dehydrogenase (menaquinone-8 & 0 protons)
   H+ + Menaquinone 8 + Nicotinamide adenine dinucleotide - reduced -> Menaquinol 8 + Nicotinamide adenine dinucleotide  (cytosol)

39. Tetrathionate Dehydrogenase menaquinone 8  periplasm
   Menaquinol 8 [cytosol] + Tetrathionate [periplasm] -> 2 H+ [periplasm] + Menaquinone 8 [cytosol] + 2 Thiosulfate [periplasm]

40. NADH dehydrogenase (menaquinone-8 & 3 protons) (periplasm), EC 1.6.5.3
   4 H+ [cytosol] + Menaquinone 8 [cytosol] + Nicotinamide adenine dinucleotide - reduced [cytosol] -> 3 H+ [periplasm] + Menaquinol 8 [cytosol] + Nicotinamide adenine dinucleotide [cytosol]

41. Trimethylamine N-oxide reductase (menaquinol 8) (periplasm)
   H+ [periplasm] + Menaquinol 8 [cytosol] + Trimethylamine N-oxide [periplasm] -> H2O [periplasm] + Menaquinone 8 [cytosol] + Trimethylamine [periplasm]

42. NADPH Quinone Reductase (Menaquinone-8)
   H+ + Menaquinone 8 + Nicotinamide adenine dinucleotide phosphate - reduced -> Menaquinol 8 + Nicotinamide adenine dinucleotide phosphate  (cytosol)

43. Trithionate Reductase
   Menaquinol 8 [cytosol] + Trithionate [periplasm] -> 4 H+ [cytosol] + Menaquinone 8 [cytosol] + Sulfite [periplasm] + Thiosulfate [periplasm]

44. Thiosulfate Dehydrogenase Demethylmenaquinol 8  periplasm
   2-Demethylmenaquinol 8 [cytosol] + 2 H+ [periplasm] + Thiosulfate [periplasm] -> 2-Demethylmenaquinone 8 [cytosol] + Hydrogen sulfide [periplasm] + 2 H+ [cytosol] + Sulfite [periplasm]

45. Glycerol-3-phosphate dehydrogenase (demethylmenaquinone-8), EC 1.1.99.5
   2-Demethylmenaquinone 8 + Glycerol 3-phosphate -> 2-Demethylmenaquinol 8 + Dihydroxyacetone phosphate  (cytosol)

46. Dimethyl sulfoxide reductase (Demethylmenaquinol 8) (periplasm)
   2-Demethylmenaquinol 8 [cytosol] + Dimethyl sulfoxide [periplasm] -> 2-Demethylmenaquinone 8 [cytosol] + Dimethyl sulfide [periplasm] + H2O [periplasm]

47. Hydrogenase (Demethylmenaquinone-8: 2 protons) (periplasm), EC 1.18.99.1
   2-Demethylmenaquinone 8 [cytosol] + Hydrogen [cytosol] + 2 H+ [cytosol] -> 2-Demethylmenaquinol 8 [cytosol] + 2 H+ [periplasm]

48. Tetrathionate Dehydrogenase Demethylmenaquinol 8 periplasm
   2-Demethylmenaquinol 8 [cytosol] + Tetrathionate [periplasm] -> 2-Demethylmenaquinone 8 [cytosol] + 2 H+ [periplasm] + 2 Thiosulfate [periplasm]

49. NADH dehydrogenase (demethylmenaquinone-8 & 3 protons) (periplasm), EC 1.6.5.3
   2-Demethylmenaquinone 8 [cytosol] + 4 H+ [cytosol] + Nicotinamide adenine dinucleotide - reduced [cytosol] -> 2-Demethylmenaquinol 8 [cytosol] + 3 H+ [periplasm] + Nicotinamide adenine dinucleotide [cytosol]

50. Trimethylamine N-oxide reductase (demethylmenaquinol 8) (periplasm)
   2-Demethylmenaquinol 8 [cytosol] + H+ [periplasm] + Trimethylamine N-oxide [periplasm] -> 2-Demethylmenaquinone 8 [cytosol] + H2O [periplasm] + Trimethylamine [periplasm]

51. NADH dehydrogenase (demethylmenaquinone-8 & 0 protons)
   2-Demethylmenaquinone 8 + H+ + Nicotinamide adenine dinucleotide - reduced -> 2-Demethylmenaquinol 8 + Nicotinamide adenine dinucleotide  (cytosol)

52. NADPH Quinone Reductase (2-Demethylmenaquinone-8)
   2-Demethylmenaquinone 8 + H+ + Nicotinamide adenine dinucleotide phosphate - reduced -> 2-Demethylmenaquinol 8 + Nicotinamide adenine dinucleotide phosphate  (cytosol)

53. Thiosulfate Dehydrogenase ubiquinone 8  periplasm
   2 H+ [periplasm] + Ubiquinol-8 [cytosol] + Thiosulfate [periplasm] -> Hydrogen sulfide [periplasm] + 2 H+ [cytosol] + Ubiquinone-8 [cytosol] + Sulfite [periplasm]

54. NAD(P) transhydrogenase, EC 1.6.1.1
   2 H+ [extracellular space] + Nicotinamide adenine dinucleotide - reduced [cytosol] + Nicotinamide adenine dinucleotide phosphate [cytosol] -> 2 H+ [cytosol] + Nicotinamide adenine dinucleotide [cytosol] + Nicotinamide adenine dinucleotide phosphate - reduced [cytosol]

55. NAD(P) transhydrogenase (periplasm), EC 1.6.1.1
   2 H+ [periplasm] + Nicotinamide adenine dinucleotide - reduced [cytosol] + Nicotinamide adenine dinucleotide phosphate [cytosol] -> 2 H+ [cytosol] + Nicotinamide adenine dinucleotide [cytosol] + Nicotinamide adenine dinucleotide phosphate - reduced [cytosol]

56. Thioredoxin reductase (NADPH), EC 1.6.4.5, 1.8.1.9
   H+ + Nicotinamide adenine dinucleotide phosphate - reduced + Oxidized thioredoxin -> Nicotinamide adenine dinucleotide phosphate + Reduced thioredoxin  (cytosol)

57. Trithionate Reductase
   Ubiquinol-8 [cytosol] + Trithionate [extracellular space] -> 4 H+ [cytosol] + Ubiquinone-8 [cytosol] + Sulfite [extracellular space] + Thiosulfate [extracellular space]

58. Crotonobetainyl-CoA: carnitine CoA transferase, EC 2.8.3.21
   L-Carnitine + Crotonobetainyl-CoA <-> L-Carnitinyl-CoA + Crotonobetaine  (cytosol)

59. Carnityl-CoA dehydratse, EC 4.2.1.149
   L-Carnitinyl-CoA <-> Crotonobetainyl-CoA + H2O  (cytosol)

60. Ubiquinol   cytochrome c reductase
   2 Ferricytochrome c C42H52FeN8O6S2 [cytosol] + 2 H+ [cytosol] + Ubiquinol-8 [cytosol] -> 2 Ferrocytochrome c C42H53FeN8O6S2 [cytosol] + 2 H+ [periplasm] + Ubiquinone-8 [cytosol]

61. CYO1b
   2 Ferrocytochrome c C42H53FeN8O6S2 + 0.5 O2 -> 2 Ferricytochrome c C42H52FeN8O6S2 + H2O  (cytosol)

62. Cytochrome c oxidase aa3  2 protons1 electron    periplasm
   2 Ferrocytochrome c C42H53FeN8O6S2 [cytosol] + 2 H+ [cytosol] + 0.5 O2 [cytosol] -> 2 Ferricytochrome c C42H52FeN8O6S2 [cytosol] + H2O [cytosol] + 2 H+ [periplasm]

63. Cytochrome c oxidase bb3  05 protons1 electron    periplasm
   2 Ferrocytochrome c C42H53FeN8O6S2 [cytosol] + H+ [cytosol] + 0.5 O2 [cytosol] -> 2 Ferricytochrome c C42H52FeN8O6S2 [cytosol] + H2O [cytosol] + H+ [periplasm]

Subsystem: Oxidative Phosphorylation